Metabolic pathways - Planctopirus limnophila (part 1 of 6)
KEGG pathway plm01100
Organism: Planctopirus limnophila (Prokaryotes > Bacteria > Planctomycetota > Planctopirus)
Projected from a reference pathway through KEGG orthologs, so not all of it need apply to this organism.
Class: Pathway map

Fatty acid biosynthesis, elongation (module M00083, complete in this genome)
(1) Acetyl-[acyl-carrier protein] + Malonyl-[acyl-carrier protein] <=> Acetoacetyl-[acp]. Acetyl-[acyl-carrier protein] + Malonyl-[acyl-carrier protein] <=> Acetoacetyl-[acp] + CO2 + Acyl-carrier protein (R04355, EC 2.3.1.179). Catalysed by 3-oxoacyl-[acyl-carrier-protein] synthase II: Plim_1694, Plim_2562, Plim_2564, Plim_3120, Plim_3658.
(2) Acetoacetyl-[acp] <=> (3R)-3-Hydroxybutanoyl-[acyl-carrier protein]. (3R)-3-Hydroxybutanoyl-[acyl-carrier protein] + NADP+ <=> Acetoacetyl-[acp] + NADPH + H+ (R04533, EC 1.1.1.100). Catalysed by 3-oxoacyl-[acyl-carrier protein] reductase: Plim_0880, Plim_1144, Plim_2034, Plim_3123, Plim_3965.
(3) (3R)-3-Hydroxybutanoyl-[acyl-carrier protein] <=> But-2-enoyl-[acyl-carrier protein]. (3R)-3-Hydroxybutanoyl-[acyl-carrier protein] <=> But-2-enoyl-[acyl-carrier protein] + H2O (R04428, EC 4.2.1.59). Catalysed by 3-hydroxyacyl-[acyl-carrier-protein] dehydratase: Plim_3121, Plim_3124, Plim_3297.
(4) But-2-enoyl-[acyl-carrier protein] <=> Butyryl-[acp]. Butyryl-[acp] + NAD+ <=> But-2-enoyl-[acyl-carrier protein] + NADH + H+ (R04429, EC 1.3.1.9). Catalysed by enoyl-[acyl-carrier protein] reductase I: Plim_3893. Alternatively: Butyryl-[acp] + NADP+ <=> But-2-enoyl-[acyl-carrier protein] + NADPH + H+ (R04430, EC 1.3.1.10, 1.3.1.104). Catalysed by enoyl-[acyl-carrier protein] reductase I: Plim_3893; enoyl-[acyl-carrier protein] reductase III: Plim_1674.
(5) Butyryl-[acp] + Malonyl-[acyl-carrier protein] <=> 3-Oxohexanoyl-[acp]. Butyryl-[acp] + Malonyl-[acyl-carrier protein] <=> 3-Oxohexanoyl-[acp] + CO2 + Acyl-carrier protein (R04952, EC 2.3.1.179). Catalysed by 3-oxoacyl-[acyl-carrier-protein] synthase II: Plim_1694, Plim_2562, Plim_2564, Plim_3120, Plim_3658.
(6) 3-Oxohexanoyl-[acp] <=> (3R)-3-Hydroxyhexanoyl-[acyl-carrier protein]. (3R)-3-Hydroxyhexanoyl-[acyl-carrier protein] + NADP+ <=> 3-Oxohexanoyl-[acp] + NADPH + H+ (R04953, EC 1.1.1.100). Catalysed by 3-oxoacyl-[acyl-carrier protein] reductase: Plim_0880, Plim_1144, Plim_2034, Plim_3123, Plim_3965.
(7) (3R)-3-Hydroxyhexanoyl-[acyl-carrier protein] <=> trans-Hex-2-enoyl-[acp]. (3R)-3-Hydroxyhexanoyl-[acyl-carrier protein] <=> trans-Hex-2-enoyl-[acp] + H2O (R04954, EC 4.2.1.59). Catalysed by 3-hydroxyacyl-[acyl-carrier-protein] dehydratase: Plim_3121, Plim_3124, Plim_3297.
(8) trans-Hex-2-enoyl-[acp] <=> Hexanoyl-[acp]. Hexanoyl-[acp] + NAD+ <=> trans-Hex-2-enoyl-[acp] + NADH + H+ (R04955, EC 1.3.1.9). Catalysed by enoyl-[acyl-carrier protein] reductase I: Plim_3893. Alternatively: Hexanoyl-[acp] + NADP+ <=> trans-Hex-2-enoyl-[acp] + NADPH + H+ (R04956, EC 1.3.1.10, 1.3.1.104). Catalysed by enoyl-[acyl-carrier protein] reductase I: Plim_3893; enoyl-[acyl-carrier protein] reductase III: Plim_1674.
(9) Hexanoyl-[acp] + Malonyl-[acyl-carrier protein] <=> 3-Oxooctanoyl-[acp]. Hexanoyl-[acp] + Malonyl-[acyl-carrier protein] <=> 3-Oxooctanoyl-[acp] + CO2 + Acyl-carrier protein (R04957, EC 2.3.1.179). Catalysed by 3-oxoacyl-[acyl-carrier-protein] synthase II: Plim_1694, Plim_2562, Plim_2564, Plim_3120, Plim_3658.
(10) 3-Oxooctanoyl-[acp] <=> (3R)-3-Hydroxyoctanoyl-[acyl-carrier protein]. (3R)-3-Hydroxyoctanoyl-[acyl-carrier protein] + NADP+ <=> 3-Oxooctanoyl-[acp] + NADPH + H+ (R04536, EC 1.1.1.100). Catalysed by 3-oxoacyl-[acyl-carrier protein] reductase: Plim_0880, Plim_1144, Plim_2034, Plim_3123, Plim_3965.
(11) (3R)-3-Hydroxyoctanoyl-[acyl-carrier protein] <=> trans-Oct-2-enoyl-[acp]. (3R)-3-Hydroxyoctanoyl-[acyl-carrier protein] <=> trans-Oct-2-enoyl-[acp] + H2O (R04537, EC 4.2.1.59). Catalysed by 3-hydroxyacyl-[acyl-carrier-protein] dehydratase: Plim_3121, Plim_3124, Plim_3297.
(12) trans-Oct-2-enoyl-[acp] <=> Octanoyl-[acp]. Octanoyl-[acp] + NAD+ <=> trans-Oct-2-enoyl-[acp] + NADH + H+ (R04958, EC 1.3.1.9). Catalysed by enoyl-[acyl-carrier protein] reductase I: Plim_3893. Alternatively: Octanoyl-[acp] + NADP+ <=> trans-Oct-2-enoyl-[acp] + NADPH + H+ (R04959, EC 1.3.1.10, 1.3.1.104). Catalysed by enoyl-[acyl-carrier protein] reductase I: Plim_3893; enoyl-[acyl-carrier protein] reductase III: Plim_1674.
(13) Octanoyl-[acp] + Malonyl-[acyl-carrier protein] <=> 3-Oxodecanoyl-[acp]. Octanoyl-[acp] + Malonyl-[acyl-carrier protein] <=> 3-Oxodecanoyl-[acp] + CO2 + Acyl-carrier protein (R04960, EC 2.3.1.179). Catalysed by 3-oxoacyl-[acyl-carrier-protein] synthase II: Plim_1694, Plim_2562, Plim_2564, Plim_3120, Plim_3658.
(14) 3-Oxodecanoyl-[acp] <=> (3R)-3-Hydroxydecanoyl-[acyl-carrier protein]. (3R)-3-Hydroxydecanoyl-[acyl-carrier protein] + NADP+ <=> 3-Oxodecanoyl-[acp] + NADPH (R04534, EC 1.1.1.100). Catalysed by 3-oxoacyl-[acyl-carrier protein] reductase: Plim_0880, Plim_1144, Plim_2034, Plim_3123, Plim_3965.
(15) (3R)-3-Hydroxydecanoyl-[acyl-carrier protein] <=> trans-Dec-2-enoyl-[acp]. (3R)-3-Hydroxydecanoyl-[acyl-carrier protein] <=> trans-Dec-2-enoyl-[acp] + H2O (R04535, EC 4.2.1.59). Catalysed by 3-hydroxyacyl-[acyl-carrier-protein] dehydratase: Plim_3121, Plim_3124, Plim_3297.
(16) trans-Dec-2-enoyl-[acp] <=> Decanoyl-[acp]. Decanoyl-[acp] + NAD+ <=> trans-Dec-2-enoyl-[acp] + NADH + H+ (R04961, EC 1.3.1.9). Catalysed by enoyl-[acyl-carrier protein] reductase I: Plim_3893. Alternatively: Decanoyl-[acp] + NADP+ <=> trans-Dec-2-enoyl-[acp] + NADPH + H+ (R04962, EC 1.3.1.10, 1.3.1.104). Catalysed by enoyl-[acyl-carrier protein] reductase I: Plim_3893; enoyl-[acyl-carrier protein] reductase III: Plim_1674.
(17) Decanoyl-[acp] + Malonyl-[acyl-carrier protein] <=> 3-Oxododecanoyl-[acp]. Decanoyl-[acp] + Malonyl-[acyl-carrier protein] <=> 3-Oxododecanoyl-[acp] + CO2 + Acyl-carrier protein (R04963, EC 2.3.1.179). Catalysed by 3-oxoacyl-[acyl-carrier-protein] synthase II: Plim_1694, Plim_2562, Plim_2564, Plim_3120, Plim_3658.
(18) 3-Oxododecanoyl-[acp] <=> (3R)-3-Hydroxydodecanoyl-[acyl-carrier protein]. (3R)-3-Hydroxydodecanoyl-[acyl-carrier protein] + NADP+ <=> 3-Oxododecanoyl-[acp] + NADPH + H+ (R04964, EC 1.1.1.100). Catalysed by 3-oxoacyl-[acyl-carrier protein] reductase: Plim_0880, Plim_1144, Plim_2034, Plim_3123, Plim_3965.
(19) (3R)-3-Hydroxydodecanoyl-[acyl-carrier protein] <=> trans-Dodec-2-enoyl-[acp]. (3R)-3-Hydroxydodecanoyl-[acyl-carrier protein] <=> trans-Dodec-2-enoyl-[acp] + H2O (R04965, EC 4.2.1.59). Catalysed by 3-hydroxyacyl-[acyl-carrier-protein] dehydratase: Plim_3121, Plim_3124, Plim_3297.
(20) trans-Dodec-2-enoyl-[acp] <=> Dodecanoyl-[acyl-carrier protein]. Dodecanoyl-[acyl-carrier protein] + NAD+ <=> trans-Dodec-2-enoyl-[acp] + NADH + H+ (R04724, EC 1.3.1.9). Catalysed by enoyl-[acyl-carrier protein] reductase I: Plim_3893. Alternatively: Dodecanoyl-[acyl-carrier protein] + NADP+ <=> trans-Dodec-2-enoyl-[acp] + NADPH + H+ (R04725, EC 1.3.1.10, 1.3.1.104). Catalysed by enoyl-[acyl-carrier protein] reductase I: Plim_3893; enoyl-[acyl-carrier protein] reductase III: Plim_1674.
(21) Dodecanoyl-[acyl-carrier protein] + Malonyl-[acyl-carrier protein] <=> 3-Oxotetradecanoyl-[acp]. Dodecanoyl-[acyl-carrier protein] + Malonyl-[acyl-carrier protein] <=> 3-Oxotetradecanoyl-[acp] + CO2 + Acyl-carrier protein (R04726, EC 2.3.1.179). Catalysed by 3-oxoacyl-[acyl-carrier-protein] synthase II: Plim_1694, Plim_2562, Plim_2564, Plim_3120, Plim_3658.
(22) 3-Oxotetradecanoyl-[acp] <=> (3R)-3-Hydroxytetradecanoyl-[acyl-carrier protein]. (3R)-3-Hydroxytetradecanoyl-[acyl-carrier protein] + NADP+ <=> 3-Oxotetradecanoyl-[acp] + NADPH + H+ (R04566, EC 1.1.1.100). Catalysed by 3-oxoacyl-[acyl-carrier protein] reductase: Plim_0880, Plim_1144, Plim_2034, Plim_3123, Plim_3965.
(23) (3R)-3-Hydroxytetradecanoyl-[acyl-carrier protein] <=> trans-Tetradec-2-enoyl-[acp]. (3R)-3-Hydroxytetradecanoyl-[acyl-carrier protein] <=> trans-Tetradec-2-enoyl-[acp] + H2O (R04568, EC 4.2.1.59). Catalysed by 3-hydroxyacyl-[acyl-carrier-protein] dehydratase: Plim_3121, Plim_3124, Plim_3297.
(24) trans-Tetradec-2-enoyl-[acp] <=> Tetradecanoyl-[acp]. Tetradecanoyl-[acp] + NAD+ <=> trans-Tetradec-2-enoyl-[acp] + NADH + H+ (R04966, EC 1.3.1.9). Catalysed by enoyl-[acyl-carrier protein] reductase I: Plim_3893. Alternatively: Tetradecanoyl-[acp] + NADP+ <=> trans-Tetradec-2-enoyl-[acp] + NADPH + H+ (R04967, EC 1.3.1.10, 1.3.1.104). Catalysed by enoyl-[acyl-carrier protein] reductase I: Plim_3893; enoyl-[acyl-carrier protein] reductase III: Plim_1674.
(25) Tetradecanoyl-[acp] + Malonyl-[acyl-carrier protein] <=> 3-Oxohexadecanoyl-[acp]. Tetradecanoyl-[acp] + Malonyl-[acyl-carrier protein] <=> 3-Oxohexadecanoyl-[acp] + CO2 + Acyl-carrier protein (R04968, EC 2.3.1.179). Catalysed by 3-oxoacyl-[acyl-carrier-protein] synthase II: Plim_1694, Plim_2562, Plim_2564, Plim_3120, Plim_3658.
(26) 3-Oxohexadecanoyl-[acp] <=> (3R)-3-Hydroxypalmitoyl-[acyl-carrier protein]. (3R)-3-Hydroxypalmitoyl-[acyl-carrier protein] + NADP+ <=> 3-Oxohexadecanoyl-[acp] + NADPH + H+ (R04543, EC 1.1.1.100). Catalysed by 3-oxoacyl-[acyl-carrier protein] reductase: Plim_0880, Plim_1144, Plim_2034, Plim_3123, Plim_3965.
(27) (3R)-3-Hydroxypalmitoyl-[acyl-carrier protein] <=> trans-Hexadec-2-enoyl-[acp]. (3R)-3-Hydroxypalmitoyl-[acyl-carrier protein] <=> trans-Hexadec-2-enoyl-[acp] + H2O (R04544, EC 4.2.1.59). Catalysed by 3-hydroxyacyl-[acyl-carrier-protein] dehydratase: Plim_3121, Plim_3124, Plim_3297.
(28) trans-Hexadec-2-enoyl-[acp] <=> Hexadecanoyl-[acp]. Hexadecanoyl-[acp] + NAD+ <=> trans-Hexadec-2-enoyl-[acp] + NADH + H+ (R04969, EC 1.3.1.9). Catalysed by enoyl-[acyl-carrier protein] reductase I: Plim_3893. Alternatively: Hexadecanoyl-[acp] + NADP+ <=> trans-Hexadec-2-enoyl-[acp] + NADPH + H+ (R04970, EC 1.3.1.10, 1.3.1.104). Catalysed by enoyl-[acyl-carrier protein] reductase I: Plim_3893; enoyl-[acyl-carrier protein] reductase III: Plim_1674.

Pentose phosphate pathway (Pentose phosphate cycle) (module M00004, complete in this genome)
(1) beta-D-Glucose 6-phosphate <=> D-Glucono-1,5-lactone 6-phosphate. beta-D-Glucose 6-phosphate + NADP+ <=> D-Glucono-1,5-lactone 6-phosphate + NADPH + H+ (R02736, EC 1.1.1.363, 1.1.1.49). Catalysed by glucose-6-phosphate 1-dehydrogenase: Plim_1200. Alternatively: beta-D-Glucose 6-phosphate + NAD+ <=> D-Glucono-1,5-lactone 6-phosphate + NADH + H+ (R10907, EC 1.1.1.363). Catalysed by glucose-6-phosphate 1-dehydrogenase: Plim_1200.
(2) D-Glucono-1,5-lactone 6-phosphate <=> 6-Phospho-D-gluconate. D-Glucono-1,5-lactone 6-phosphate + H2O <=> 6-Phospho-D-gluconate (R02035, EC 3.1.1.31). Catalysed by 6-phosphogluconolactonase: Plim_3679.
(3) 6-Phospho-D-gluconate <=> D-Ribulose 5-phosphate. 6-Phospho-D-gluconate + NADP+ <=> D-Ribulose 5-phosphate + CO2 + NADPH + H+ (R01528, EC 1.1.1.44). Catalysed by 6-phosphogluconate dehydrogenase: Plim_2297. Alternatively: 6-Phospho-D-gluconate + NAD+ <=> D-Ribulose 5-phosphate + CO2 + NADH + H+ (R10221, EC 1.1.1.343). Catalysed by 6-phosphogluconate dehydrogenase: Plim_2297.
(4) D-Ribulose 5-phosphate <=> D-Xylulose 5-phosphate (R01529, EC 5.1.3.1). Catalysed by ribulose-phosphate 3-epimerase: Plim_0648.
(5) From the product of step 3: D-Ribulose 5-phosphate <=> D-Ribose 5-phosphate. D-Ribose 5-phosphate <=> D-Ribulose 5-phosphate (R01056, EC 5.3.1.6). Catalysed by ribose 5-phosphate isomerase B: Plim_2593, Plim_2692.
(6) D-Ribose 5-phosphate + D-Xylulose 5-phosphate <=> Sedoheptulose 7-phosphate + D-Glyceraldehyde 3-phosphate. Sedoheptulose 7-phosphate + D-Glyceraldehyde 3-phosphate <=> D-Ribose 5-phosphate + D-Xylulose 5-phosphate (R01641, EC 2.2.1.1). Catalysed by transketolase: Plim_0338, Plim_0339.
(7) Sedoheptulose 7-phosphate + D-Glyceraldehyde 3-phosphate <=> D-Erythrose 4-phosphate + D-Fructose 6-phosphate (R08575, EC 2.2.1.2). Catalysed by transaldolase: Plim_3832.
(8) D-Erythrose 4-phosphate + D-Xylulose 5-phosphate <=> D-Fructose 6-phosphate + D-Glyceraldehyde 3-phosphate. D-Fructose 6-phosphate + D-Glyceraldehyde 3-phosphate <=> D-Erythrose 4-phosphate + D-Xylulose 5-phosphate (R01067, EC 2.2.1.1). Catalysed by transketolase: Plim_0338, Plim_0339.
(9) D-Fructose 6-phosphate <=> alpha-D-Glucose 6-phosphate. alpha-D-Glucose 6-phosphate <=> D-Fructose 6-phosphate (R13199, EC 5.3.1.9). Catalysed by glucose-6-phosphate isomerase: Plim_3994.
(10) alpha-D-Glucose 6-phosphate <=> beta-D-Glucose 6-phosphate (R02739, EC 5.3.1.9). Catalysed by glucose-6-phosphate isomerase: Plim_3994.

Valine/isoleucine biosynthesis, pyruvate => valine / 2-oxobutanoate => isoleucine (module M00019, complete in this genome)
(1) Pyruvate <=> (S)-2-Acetolactate. (S)-2-Acetolactate + CO2 <=> 2 Pyruvate (R00226, EC 2.2.1.6). Catalysed by acetolactate synthase I/II/III large subunit: Plim_1406; acetolactate synthase I/III small subunit: Plim_1192.
(2) (S)-2-Acetolactate <=> 3-Hydroxy-3-methyl-2-oxobutanoic acid (R05071, EC 1.1.1.86). Catalysed by ketol-acid reductoisomerase: Plim_1193.
(3) 3-Hydroxy-3-methyl-2-oxobutanoic acid => (R)-2,3-Dihydroxy-3-methylbutanoate. (R)-2,3-Dihydroxy-3-methylbutanoate + NADP+ <=> 3-Hydroxy-3-methyl-2-oxobutanoic acid + NADPH + H+ (R04440, EC 1.1.1.86). Catalysed by ketol-acid reductoisomerase: Plim_1193.
Alternative to steps 2-3: (S)-2-Acetolactate => (R)-2,3-Dihydroxy-3-methylbutanoate. (R)-2,3-Dihydroxy-3-methylbutanoate + NADP+ <=> (S)-2-Acetolactate + NADPH + H+ (R04439, EC 1.1.1.86). Catalysed by ketol-acid reductoisomerase: Plim_1193.
(4) (R)-2,3-Dihydroxy-3-methylbutanoate <=> 3-Methyl-2-oxobutanoic acid. (R)-2,3-Dihydroxy-3-methylbutanoate <=> 3-Methyl-2-oxobutanoic acid + H2O (R04441, EC 4.2.1.9). Catalysed by dihydroxy-acid dehydratase: Plim_3236.
(5) 3-Methyl-2-oxobutanoic acid <=> L-Valine. L-Valine + 2-Oxoglutarate <=> 3-Methyl-2-oxobutanoic acid + L-Glutamate (R01214, EC 2.6.1.42). Catalysed by branched-chain amino acid aminotransferase: Plim_1939, Plim_3544.
(6) New starting compound: 2-Oxobutanoate <=> (S)-2-Aceto-2-hydroxybutanoate. Pyruvate + 2-Oxobutanoate <=> (S)-2-Aceto-2-hydroxybutanoate + CO2 (R08648, EC 2.2.1.6). Catalysed by acetolactate synthase I/II/III large subunit: Plim_1406; acetolactate synthase I/III small subunit: Plim_1192.
(7) (S)-2-Aceto-2-hydroxybutanoate <=> (R)-3-Hydroxy-3-methyl-2-oxopentanoate (R05069, EC 1.1.1.86). Catalysed by ketol-acid reductoisomerase: Plim_1193.
(8) (R)-3-Hydroxy-3-methyl-2-oxopentanoate => (R)-2,3-Dihydroxy-3-methylpentanoate. (R)-2,3-Dihydroxy-3-methylpentanoate + NADP+ <=> (R)-3-Hydroxy-3-methyl-2-oxopentanoate + NADPH + H+ (R05068, EC 1.1.1.86). Catalysed by ketol-acid reductoisomerase: Plim_1193.
(9) (R)-2,3-Dihydroxy-3-methylpentanoate <=> (S)-3-Methyl-2-oxopentanoic acid. (R)-2,3-Dihydroxy-3-methylpentanoate <=> (S)-3-Methyl-2-oxopentanoic acid + H2O (R05070, EC 4.2.1.9). Catalysed by dihydroxy-acid dehydratase: Plim_3236.
(10) (S)-3-Methyl-2-oxopentanoic acid <=> L-Isoleucine. L-Isoleucine + 2-Oxoglutarate <=> (S)-3-Methyl-2-oxopentanoic acid + L-Glutamate (R02199, EC 2.6.1.42). Catalysed by branched-chain amino acid aminotransferase: Plim_1939, Plim_3544.

De novo purine biosynthesis, PRPP + glutamine => IMP (module M00048, complete in this genome)
(1) 5-Phospho-alpha-D-ribose 1-diphosphate + L-Glutamine <=> 5-Phosphoribosylamine. 5-Phosphoribosylamine + Diphosphate + L-Glutamate <=> L-Glutamine + 5-Phospho-alpha-D-ribose 1-diphosphate + H2O (R01072, EC 2.4.2.14). Catalysed by amidophosphoribosyltransferase: Plim_1264.
(2) 5-Phosphoribosylamine <=> 5'-Phosphoribosylglycinamide. ATP + 5-Phosphoribosylamine + Glycine <=> ADP + Orthophosphate + 5'-Phosphoribosylglycinamide (R04144, EC 6.3.4.13). Catalysed by phosphoribosylamine---glycine ligase: Plim_1777.
(3) 5'-Phosphoribosylglycinamide <=> 5'-Phosphoribosyl-N-formylglycinamide. 10-Formyltetrahydrofolate + 5'-Phosphoribosylglycinamide <=> Tetrahydrofolate + 5'-Phosphoribosyl-N-formylglycinamide (R04325, EC 2.1.2.2). Catalysed by phosphoribosylglycinamide formyltransferase 1: Plim_1759.
(4) 5'-Phosphoribosyl-N-formylglycinamide <=> 2-(Formamido)-N1-(5'-phosphoribosyl)acetamidine. ATP + 5'-Phosphoribosyl-N-formylglycinamide + L-Glutamine + H2O <=> ADP + Orthophosphate + 2-(Formamido)-N1-(5'-phosphoribosyl)acetamidine + L-Glutamate (R04463, EC 6.3.5.3). Catalysed by phosphoribosylformylglycinamidine synthase subunit PurQ / glutaminase: Plim_3854; phosphoribosylformylglycinamidine synthase subunit PurSL: Plim_1829.
(5) 2-(Formamido)-N1-(5'-phosphoribosyl)acetamidine <=> Aminoimidazole ribotide. ATP + 2-(Formamido)-N1-(5'-phosphoribosyl)acetamidine <=> ADP + Orthophosphate + Aminoimidazole ribotide (R04208, EC 6.3.3.1). Catalysed by phosphoribosylformylglycinamidine cyclo-ligase: Plim_0738.
(6) Aminoimidazole ribotide <=> 5-Carboxyamino-1-(5-phospho-D-ribosyl)imidazole. ATP + Aminoimidazole ribotide + HCO3- <=> ADP + Orthophosphate + 5-Carboxyamino-1-(5-phospho-D-ribosyl)imidazole (R07404, EC 6.3.4.18). Catalysed by 5-(carboxyamino)imidazole ribonucleotide synthase: Plim_1324.
(7) 5-Carboxyamino-1-(5-phospho-D-ribosyl)imidazole <=> 1-(5-Phospho-D-ribosyl)-5-amino-4-imidazolecarboxylate (R07405, EC 5.4.99.18). Catalysed by 5-(carboxyamino)imidazole ribonucleotide mutase: Plim_1323.
(8) 1-(5-Phospho-D-ribosyl)-5-amino-4-imidazolecarboxylate <=> 1-(5'-Phosphoribosyl)-5-amino-4-(N-succinocarboxamide)-imidazole. ATP + 1-(5-Phospho-D-ribosyl)-5-amino-4-imidazolecarboxylate + L-Aspartate <=> ADP + Orthophosphate + 1-(5'-Phosphoribosyl)-5-amino-4-(N-succinocarboxamide)-imidazole (R04591, EC 6.3.2.6). Catalysed by phosphoribosylaminoimidazole-succinocarboxamide synthase: Plim_3848.
(9) 1-(5'-Phosphoribosyl)-5-amino-4-(N-succinocarboxamide)-imidazole <=> 1-(5'-Phosphoribosyl)-5-amino-4-imidazolecarboxamide. 1-(5'-Phosphoribosyl)-5-amino-4-(N-succinocarboxamide)-imidazole <=> Fumarate + 1-(5'-Phosphoribosyl)-5-amino-4-imidazolecarboxamide (R04559, EC 4.3.2.2). Catalysed by adenylosuccinate lyase: Plim_3831.
(10) 1-(5'-Phosphoribosyl)-5-amino-4-imidazolecarboxamide <=> 1-(5'-Phosphoribosyl)-5-formamido-4-imidazolecarboxamide. 10-Formyltetrahydrofolate + 1-(5'-Phosphoribosyl)-5-amino-4-imidazolecarboxamide <=> Tetrahydrofolate + 1-(5'-Phosphoribosyl)-5-formamido-4-imidazolecarboxamide (R04560, EC 2.1.2.3). Catalysed by phosphoribosylaminoimidazolecarboxamide formyltransferase / IMP cyclohydrolase: Plim_1423.
(11) 1-(5'-Phosphoribosyl)-5-formamido-4-imidazolecarboxamide <=> IMP. IMP + H2O <=> 1-(5'-Phosphoribosyl)-5-formamido-4-imidazolecarboxamide (R01127, EC 3.5.4.10). Catalysed by phosphoribosylaminoimidazolecarboxamide formyltransferase / IMP cyclohydrolase: Plim_1423.

Glycolysis (Embden-Meyerhof pathway), glucose => pyruvate (module M00001, complete in this genome)
(1) alpha-D-Glucose <=> alpha-D-Glucose 6-phosphate. ATP + alpha-D-Glucose <=> ADP + alpha-D-Glucose 6-phosphate (R01786, EC 2.7.1.2). Catalysed by glucokinase: Plim_1388, Plim_2404. Alternatively: Polyphosphate + alpha-D-Glucose <=> Polyphosphate + alpha-D-Glucose 6-phosphate (R02189, EC 2.7.1.63). Catalysed by polyphosphate glucokinase: Plim_0758.
(2) alpha-D-Glucose 6-phosphate <=> D-Fructose 6-phosphate. Reaction R13199 (Plim_3994), as in step 9 of module M00004.
(3) D-Fructose 6-phosphate <=> D-Fructose 1,6-bisphosphate. ATP + D-Fructose 6-phosphate <=> ADP + D-Fructose 1,6-bisphosphate (R00756, EC 2.7.1.11). Catalysed by ATP-dependent phosphofructokinase / diphosphate-dependent phosphofructokinase: Plim_0062, Plim_2613, Plim_2681.
(4) D-Fructose 1,6-bisphosphate <=> Glycerone phosphate + D-Glyceraldehyde 3-phosphate (R01068, EC 4.1.2.13). Catalysed by fructose-bisphosphate aldolase, class II: Plim_2153.
(5) Glycerone phosphate <=> D-Glyceraldehyde 3-phosphate. D-Glyceraldehyde 3-phosphate <=> Glycerone phosphate (R01015, EC 5.3.1.1). Catalysed by triosephosphate isomerase (TIM): Plim_2049.
(6) D-Glyceraldehyde 3-phosphate <=> 3-Phospho-D-glyceroyl phosphate. D-Glyceraldehyde 3-phosphate + Orthophosphate + NAD+ <=> 3-Phospho-D-glyceroyl phosphate + NADH + H+ (R01061, EC 1.2.1.12). Catalysed by glyceraldehyde 3-phosphate dehydrogenase (phosphorylating): Plim_0647.
(7) 3-Phospho-D-glyceroyl phosphate <=> 3-Phospho-D-glycerate. ATP + 3-Phospho-D-glycerate <=> ADP + 3-Phospho-D-glyceroyl phosphate (R01512, EC 2.7.2.3). Catalysed by phosphoglycerate kinase: Plim_1252.
(8) 3-Phospho-D-glycerate <=> 2-Phospho-D-glycerate. 2-Phospho-D-glycerate <=> 3-Phospho-D-glycerate (R01518, EC 5.4.2.12). Catalysed by 2,3-bisphosphoglycerate-independent phosphoglycerate mutase: Plim_0308, Plim_0773.
(9) 2-Phospho-D-glycerate <=> Phosphoenolpyruvate. 2-Phospho-D-glycerate <=> Phosphoenolpyruvate + H2O (R00658, EC 4.2.1.11). Catalysed by enolase 1/2/3: Plim_2603.
(10) Phosphoenolpyruvate <=> Pyruvate. ATP + Pyruvate <=> ADP + Phosphoenolpyruvate (R00200, EC 2.7.1.40). Catalysed by pyruvate kinase: Plim_3274.

Histidine biosynthesis, PRPP => histidine (module M00026, complete in this genome)
(1) 5-Phospho-alpha-D-ribose 1-diphosphate <=> 1-(5-Phospho-D-ribosyl)-ATP. 1-(5-Phospho-D-ribosyl)-ATP + Diphosphate <=> ATP + 5-Phospho-alpha-D-ribose 1-diphosphate (R01071, EC 2.4.2.17). Catalysed by ATP phosphoribosyltransferase: Plim_2331.
(2) 1-(5-Phospho-D-ribosyl)-ATP <=> Phosphoribosyl-AMP. 1-(5-Phospho-D-ribosyl)-ATP + H2O <=> Phosphoribosyl-AMP + Diphosphate (R04035, EC 3.6.1.31). Catalysed by phosphoribosyl-ATP pyrophosphohydrolase: Plim_1557.
(3) Phosphoribosyl-AMP <=> 5-(5-Phospho-D-ribosylaminoformimino)-1-(5-phosphoribosyl)-imidazole-4-carboxamide. Phosphoribosyl-AMP + H2O <=> 5-(5-Phospho-D-ribosylaminoformimino)-1-(5-phosphoribosyl)-imidazole-4-carboxamide (R04037, EC 3.5.4.19). Catalysed by phosphoribosyl-AMP cyclohydrolase: Plim_2330.
(4) 5-(5-Phospho-D-ribosylaminoformimino)-1-(5-phosphoribosyl)-imidazole-4-carboxamide <=> N-(5'-Phospho-D-1'-ribulosylformimino)-5-amino-1-(5''-phospho-D-ribosyl)-4-imidazolecarboxamide (R04640, EC 5.3.1.16). Catalysed by phosphoribosylformimino-5-aminoimidazole carboxamide ribotide isomerase: Plim_2080.
(5) N-(5'-Phospho-D-1'-ribulosylformimino)-5-amino-1-(5''-phospho-D-ribosyl)-4-imidazolecarboxamide <=> D-erythro-1-(Imidazol-4-yl)glycerol 3-phosphate. N-(5'-Phospho-D-1'-ribulosylformimino)-5-amino-1-(5''-phospho-D-ribosyl)-4-imidazolecarboxamide + L-Glutamine <=> D-erythro-1-(Imidazol-4-yl)glycerol 3-phosphate + 1-(5'-Phosphoribosyl)-5-amino-4-imidazolecarboxamide + L-Glutamate (R04558, EC 4.3.2.10). Catalysed by imidazole glycerol-phosphate synthase subunit HisF: Plim_2829; imidazole glycerol-phosphate synthase subunit HisH: Plim_2081.
(6) D-erythro-1-(Imidazol-4-yl)glycerol 3-phosphate <=> 3-(Imidazol-4-yl)-2-oxopropyl phosphate. D-erythro-1-(Imidazol-4-yl)glycerol 3-phosphate <=> 3-(Imidazol-4-yl)-2-oxopropyl phosphate + H2O (R03457, EC 4.2.1.19). Catalysed by imidazoleglycerol-phosphate dehydratase: Plim_3413.
(7) 3-(Imidazol-4-yl)-2-oxopropyl phosphate <=> L-Histidinol phosphate. L-Histidinol phosphate + 2-Oxoglutarate <=> 3-(Imidazol-4-yl)-2-oxopropyl phosphate + L-Glutamate (R03243, EC 2.6.1.9). Catalysed by histidinol-phosphate aminotransferase: Plim_3414.
(8) L-Histidinol phosphate <=> L-Histidinol. L-Histidinol phosphate + H2O <=> L-Histidinol + Orthophosphate (R03013, EC 3.1.3.15). Catalysed by histidinol-phosphatase: Plim_2305.
(9) L-Histidinol <=> L-Histidinal. L-Histidinol + NAD+ <=> L-Histidinal + NADH + H+ (R03012, EC 1.1.1.23). Catalysed by histidinol dehydrogenase: Plim_2170.
(10) L-Histidinal <=> L-Histidine. L-Histidinal + H2O + NAD+ <=> L-Histidine + NADH + H+ (R01163, EC 1.1.1.23). Catalysed by histidinol dehydrogenase: Plim_2170.

Citrate cycle (TCA cycle, Krebs cycle) (module M00009, complete in this genome)
(1) Acetyl-CoA + Oxaloacetate <=> Citrate. Citrate + CoA <=> Acetyl-CoA + H2O + Oxaloacetate (R00351, EC 2.3.3.5). Catalysed by 2-methylcitrate synthase: Plim_0895, Plim_2962.
(2) Citrate <=> Isocitrate. Citrate <=> cis-Aconitate + H2O (R01325, EC 4.2.1.3). Catalysed by aconitate hydratase A / 2-methylisocitrate dehydratase: Plim_2285. Then: Isocitrate <=> cis-Aconitate + H2O (R01900, EC 4.2.1.3). Catalysed by aconitate hydratase A / 2-methylisocitrate dehydratase: Plim_2285. Alternatively: Citrate <=> Isocitrate (R01324, EC 4.2.1.3). Catalysed by aconitate hydratase A / 2-methylisocitrate dehydratase: Plim_2285.
(3) Isocitrate <=> 2-Oxoglutarate. Isocitrate + NAD+ <=> 2-Oxoglutarate + CO2 + NADH + H+ (R00709, EC 1.1.1.41). Catalysed by isocitrate dehydrogenase (NAD+): Plim_0079.
(4) 2-Oxoglutarate + Enzyme N6-(lipoyl)lysine => [Dihydrolipoyllysine-residue succinyltransferase] S-succinyldihydrolipoyllysine. 2-Oxoglutarate + Thiamin diphosphate <=> 3-Carboxy-1-hydroxypropyl-ThPP + CO2 (R00621, EC 1.2.4.2). Catalysed by 2-oxoglutarate dehydrogenase E1 component: Plim_0622. Then: 3-Carboxy-1-hydroxypropyl-ThPP + Enzyme N6-(lipoyl)lysine <=> [Dihydrolipoyllysine-residue succinyltransferase] S-succinyldihydrolipoyllysine + Thiamin diphosphate (R03316, EC 1.2.4.2). Catalysed by 2-oxoglutarate dehydrogenase E1 component: Plim_0622. Alternatively: 2-Oxoglutarate + Enzyme N6-(lipoyl)lysine <=> [Dihydrolipoyllysine-residue succinyltransferase] S-succinyldihydrolipoyllysine + CO2 (R01700, EC 1.2.4.2). Catalysed by 2-oxoglutarate dehydrogenase E1 component: Plim_0622.
(5) [Dihydrolipoyllysine-residue succinyltransferase] S-succinyldihydrolipoyllysine => Succinyl-CoA + Enzyme N6-(dihydrolipoyl)lysine. Succinyl-CoA + Enzyme N6-(dihydrolipoyl)lysine <=> CoA + [Dihydrolipoyllysine-residue succinyltransferase] S-succinyldihydrolipoyllysine (R02570, EC 2.3.1.61). Catalysed by 2-oxoglutarate dehydrogenase E2 component (dihydrolipoamide succinyltransferase): Plim_0621.
(6) Enzyme N6-(dihydrolipoyl)lysine <=> Enzyme N6-(lipoyl)lysine. Enzyme N6-(dihydrolipoyl)lysine + NAD+ <=> Enzyme N6-(lipoyl)lysine + NADH + H+ (R07618, EC 1.8.1.4). Catalysed by dihydrolipoyl dehydrogenase: Plim_3309.
(7) Succinyl-CoA <=> Succinate. ATP + Succinate + CoA <=> ADP + Orthophosphate + Succinyl-CoA (R00405, EC 6.2.1.5). Catalysed by succinyl-CoA synthetase alpha subunit: Plim_2405; succinyl-CoA synthetase beta subunit: Plim_2406.
(8) Succinate <=> Fumarate. Quinone + Succinate <=> Hydroquinone + Fumarate (R02164, EC 1.3.5.1). Catalysed by succinate dehydrogenase flavoprotein subunit: Plim_2452; succinate dehydrogenase iron-sulfur subunit: Plim_2453; succinate dehydrogenase cytochrome b subunit: Plim_2451.
(9) Fumarate <=> (S)-Malate. (S)-Malate <=> Fumarate + H2O (R01082, EC 4.2.1.2). Catalysed by fumarate hydratase, class II: Plim_0853.
(10) (S)-Malate <=> Oxaloacetate. (S)-Malate + NAD+ <=> Oxaloacetate + NADH + H+ (R00342, EC 1.1.1.37). Catalysed by malate dehydrogenase: Plim_1133.

C5 isoprenoid biosynthesis, non-mevalonate pathway (module M00096, complete in this genome)
(1) D-Glyceraldehyde 3-phosphate + Pyruvate <=> 1-Deoxy-D-xylulose 5-phosphate. Pyruvate + D-Glyceraldehyde 3-phosphate <=> 1-Deoxy-D-xylulose 5-phosphate + CO2 (R05636, EC 2.2.1.7). Catalysed by 1-deoxy-D-xylulose-5-phosphate synthase: Plim_2440.
(2) 1-Deoxy-D-xylulose 5-phosphate <=> 2-C-Methyl-D-erythritol 4-phosphate. 2-C-Methyl-D-erythritol 4-phosphate + NADP+ <=> 1-Deoxy-D-xylulose 5-phosphate + NADPH + H+ (R05688, EC 1.1.1.267). Catalysed by 1-deoxy-D-xylulose-5-phosphate reductoisomerase: Plim_3364.
(3) 2-C-Methyl-D-erythritol 4-phosphate <=> 4-(Cytidine 5'-diphospho)-2-C-methyl-D-erythritol. 2-C-Methyl-D-erythritol 4-phosphate + CTP <=> 4-(Cytidine 5'-diphospho)-2-C-methyl-D-erythritol + Diphosphate (R05633, EC 2.7.7.60). Catalysed by 2-C-methyl-D-erythritol 4-phosphate cytidylyltransferase: Plim_0764.
(4) 4-(Cytidine 5'-diphospho)-2-C-methyl-D-erythritol <=> 2-Phospho-4-(cytidine 5'-diphospho)-2-C-methyl-D-erythritol. 4-(Cytidine 5'-diphospho)-2-C-methyl-D-erythritol + ATP <=> 2-Phospho-4-(cytidine 5'-diphospho)-2-C-methyl-D-erythritol + ADP (R05634, EC 2.7.1.148). Catalysed by 4-diphosphocytidyl-2-C-methyl-D-erythritol kinase: Plim_2769.
(5) 2-Phospho-4-(cytidine 5'-diphospho)-2-C-methyl-D-erythritol <=> 2-C-Methyl-D-erythritol 2,4-cyclodiphosphate. 2-Phospho-4-(cytidine 5'-diphospho)-2-C-methyl-D-erythritol <=> 2-C-Methyl-D-erythritol 2,4-cyclodiphosphate + CMP (R05637, EC 4.6.1.12). Catalysed by 2-C-methyl-D-erythritol 2,4-cyclodiphosphate synthase: Plim_2447.
(6) 2-C-Methyl-D-erythritol 2,4-cyclodiphosphate <=> 1-Hydroxy-2-methyl-2-butenyl 4-diphosphate. 2-C-Methyl-D-erythritol 2,4-cyclodiphosphate + 2 Reduced ferredoxin <=> 1-Hydroxy-2-methyl-2-butenyl 4-diphosphate + H2O + 2 Oxidized ferredoxin (R08689, EC 1.17.7.1). Catalysed by (E)-4-hydroxy-3-methylbut-2-enyl-diphosphate synthase: Plim_0610. Alternatively: 1-Hydroxy-2-methyl-2-butenyl 4-diphosphate + H2O + Oxidized flavodoxin <=> 2-C-Methyl-D-erythritol 2,4-cyclodiphosphate + Reduced flavodoxin (R10859, EC 1.17.7.3). Catalysed by (E)-4-hydroxy-3-methylbut-2-enyl-diphosphate synthase: Plim_0610.
(7) 1-Hydroxy-2-methyl-2-butenyl 4-diphosphate <=> Isopentenyl diphosphate. 1-Hydroxy-2-methyl-2-butenyl 4-diphosphate + 2 Reduced ferredoxin + 2 H+ <=> Isopentenyl diphosphate + 2 Oxidized ferredoxin + H2O (R05884, EC 1.17.7.4). Catalysed by 4-hydroxy-3-methylbut-2-en-1-yl diphosphate reductase: Plim_3455.
(8) Isopentenyl diphosphate <=> Dimethylallyl diphosphate (R01123, EC 5.3.3.2). Catalysed by isopentenyl-diphosphate Delta-isomerase: Plim_3117.

Heme biosynthesis, bacteria, glutamyl-tRNA => coproporphyrin III => heme (module M00926, complete in this genome)
(1) L-Glutamyl-tRNA(Glu) <=> (S)-4-Amino-5-oxopentanoate. L-Glutamyl-tRNA(Glu) + NADPH + H+ <=> (S)-4-Amino-5-oxopentanoate + tRNA(Glu) + NADP+ (R04109, EC 1.2.1.70). Catalysed by glutamyl-tRNA reductase: Plim_1296.
(2) (S)-4-Amino-5-oxopentanoate <=> 5-Aminolevulinate. 5-Aminolevulinate <=> (S)-4-Amino-5-oxopentanoate (R02272, EC 5.4.3.8). Catalysed by glutamate-1-semialdehyde 2,1-aminomutase: Plim_2747.
(3) 5-Aminolevulinate <=> Porphobilinogen. 2 5-Aminolevulinate <=> Porphobilinogen + 2 H2O (R00036, EC 4.2.1.24). Catalysed by porphobilinogen synthase: Plim_1546.
(4) Porphobilinogen <=> Hydroxymethylbilane. 4 Porphobilinogen + H2O <=> Hydroxymethylbilane + 4 Ammonia (R00084, EC 2.5.1.61). Catalysed by hydroxymethylbilane synthase: Plim_3202.
(5) Hydroxymethylbilane <=> Uroporphyrinogen III. Hydroxymethylbilane <=> Uroporphyrinogen III + H2O (R03165, EC 4.2.1.75). Catalysed by uroporphyrinogen-III synthase: Plim_2288; uroporphyrinogen III methyltransferase / synthase: Plim_1555.
(6) Uroporphyrinogen III <=> Coproporphyrinogen III. Uroporphyrinogen III <=> Coproporphyrinogen III + 4 CO2 (R03197, EC 4.1.1.37). Catalysed by uroporphyrinogen decarboxylase: Plim_2287.
(7) Coproporphyrinogen III <=> Coproporphyrin III. Coproporphyrinogen III + 3 Oxygen <=> Coproporphyrin III + 3 Hydrogen peroxide (R04178, EC 1.3.3.15). Catalysed by protoporphyrinogen/coproporphyrinogen III oxidase: Plim_2286.
(8) Coproporphyrin III <=> Fe-coproporphyrin III. Fe-coproporphyrin III + 2 H+ <=> Coproporphyrin III + Fe2+ (R11329, EC 4.99.1.9). Catalysed by protoporphyrin/coproporphyrin ferrochelatase: Plim_1905.
(9) Fe-coproporphyrin III <=> Heme. Fe-coproporphyrin III + 2 Hydrogen peroxide <=> Heme + 2 CO2 + 4 H2O (R11522, EC 1.3.98.5). Catalysed by hydrogen peroxide-dependent heme synthase: Plim_3790.
